A KEGG organism pathway
Organism: Pseudodesulfovibrio portus (Prokaryotes > Bacteria > Thermodesulfobacteriota > Pseudodesulfovibrio)
The steps and any description are KEGG's general ones. This genome's genes are matched to them by orthology.

Reaction sequence 1
(1) D-Fructose 6-phosphate => D-Glucosamine 6-phosphate. L-Glutamine + D-Fructose 6-phosphate <=> L-Glutamate + D-Glucosamine 6-phosphate (R00768, EC 2.6.1.16). Catalysed by glutamine---fructose-6-phosphate transaminase (isomerizing): JCM14722_24460.
(2) D-Glucosamine 6-phosphate => alpha-D-Glucosamine 1-phosphate. alpha-D-Glucosamine 1-phosphate <=> D-Glucosamine 6-phosphate (R02060, EC 5.4.2.10). Catalysed by phosphoglucosamine mutase: glmM (JCM14722_06490).
(3) alpha-D-Glucosamine 1-phosphate => N-Acetyl-alpha-D-glucosamine 1-phosphate. Acetyl-CoA + alpha-D-Glucosamine 1-phosphate <=> CoA + N-Acetyl-alpha-D-glucosamine 1-phosphate (R05332, EC 2.3.1.157). Catalysed by bifunctional UDP-N-acetylglucosamine pyrophosphorylase / glucosamine-1-phosphate N-acetyltransferase: glmU (JCM14722_21080).
(4) N-Acetyl-alpha-D-glucosamine 1-phosphate => UDP-N-acetyl-alpha-D-glucosamine. UTP + N-Acetyl-alpha-D-glucosamine 1-phosphate <=> Diphosphate + UDP-N-acetyl-alpha-D-glucosamine (R00416, EC 2.7.7.23). Catalysed by bifunctional UDP-N-acetylglucosamine pyrophosphorylase / glucosamine-1-phosphate N-acetyltransferase: glmU.
(5) UDP-N-acetyl-alpha-D-glucosamine => UDP-N-acetyl-3-(1-carboxyvinyl)-D-glucosamine. Phosphoenolpyruvate + UDP-N-acetyl-alpha-D-glucosamine <=> UDP-N-acetyl-3-(1-carboxyvinyl)-D-glucosamine + Orthophosphate (R00660, EC 2.5.1.7). Catalysed by UDP-N-acetylglucosamine 1-carboxyvinyltransferase: murA (JCM14722_07160).
(6) UDP-N-acetyl-3-(1-carboxyvinyl)-D-glucosamine => UDP-N-acetylmuramate. UDP-N-acetylmuramate + NAD+ <=> UDP-N-acetyl-3-(1-carboxyvinyl)-D-glucosamine + NADH + H+ (R03191, EC 1.3.1.98). Catalysed by UDP-N-acetylmuramate dehydrogenase: murB (JCM14722_12450). Alternatively: UDP-N-acetylmuramate + NADP+ <=> UDP-N-acetyl-3-(1-carboxyvinyl)-D-glucosamine + NADPH + H+ (R03192, EC 1.3.1.98). Catalysed by UDP-N-acetylmuramate dehydrogenase: murB.

Reaction sequence 2
(1) Sedoheptulose 7-phosphate <=> D-glycero-beta-D-manno-Heptose 7-phosphate (R05645, EC 5.3.1.28). Catalysed by D-sedoheptulose 7-phosphate isomerase: gmhA (JCM14722_27030).
(2) D-glycero-beta-D-manno-Heptose 7-phosphate => D-glycero-beta-D-manno-Heptose 1,7-bisphosphate. ATP + D-glycero-beta-D-manno-Heptose 7-phosphate <=> ADP + D-glycero-beta-D-manno-Heptose 1,7-bisphosphate (R05646, EC 2.7.1.167). Catalysed by D-glycero-beta-D-manno-heptose-7-phosphate kinase: JCM14722_18030.
(3) D-glycero-beta-D-manno-Heptose 1,7-bisphosphate => D-glycero-beta-D-manno-Heptose 1-phosphate. D-glycero-beta-D-manno-Heptose 1,7-bisphosphate + H2O <=> D-glycero-beta-D-manno-Heptose 1-phosphate + Orthophosphate (R05647, EC 3.1.3.82). Catalysed by D-glycero-D-manno-heptose 1,7-bisphosphate phosphatase: JCM14722_28090.
(4) D-glycero-beta-D-manno-Heptose 1-phosphate => ADP-D-glycero-beta-D-manno-heptose. ATP + D-glycero-beta-D-manno-Heptose 1-phosphate <=> Diphosphate + ADP-D-glycero-beta-D-manno-heptose (R05644, EC 2.7.7.70). Catalysed by D-glycero-beta-D-manno-heptose 1-phosphate adenylyltransferase: JCM14722_19210.
(5) ADP-D-glycero-beta-D-manno-heptose <=> ADP-L-glycero-beta-D-manno-heptose (R05176, EC 5.1.3.20). Catalysed by ADP-L-glycero-D-manno-heptose 6-epimerase: hldD (JCM14722_13560).

Reaction sequence 3
(1) D-Fructose 6-phosphate <=> D-Mannose 6-phosphate. D-Mannose 6-phosphate <=> D-Fructose 6-phosphate (R00772, EC 5.3.1.8). Catalysed by mannose-1-phosphate guanylyltransferase / mannose-6-phosphate isomerase: JCM14722_30900.
(2) D-Mannose 6-phosphate <=> D-Mannose 1-phosphate (R01818, EC 5.4.2.8). Catalysed by phosphomannomutase / phosphoglucomutase: JCM14722_30230.
(3) D-Mannose 1-phosphate => GDP-mannose. GTP + D-Mannose 1-phosphate <=> Diphosphate + GDP-mannose (R00885, EC 2.7.7.13). Catalysed by mannose-1-phosphate guanylyltransferase / mannose-6-phosphate isomerase: JCM14722_30900.
(4) GDP-mannose => GDP-4-dehydro-6-deoxy-D-mannose. GDP-mannose <=> GDP-4-dehydro-6-deoxy-D-mannose + H2O (R00888, EC 4.2.1.47). Catalysed by GDPmannose 4,6-dehydratase: gmd (JCM14722_30090).
(5) GDP-4-dehydro-6-deoxy-D-mannose => GDP-4-amino-4,6-dideoxy-alpha-D-mannose. GDP-4-amino-4,6-dideoxy-alpha-D-mannose + 2-Oxoglutarate <=> GDP-4-dehydro-6-deoxy-D-mannose + L-Glutamate (R10460, EC 2.6.1.102). Catalysed by perosamine synthetase: JCM14722_04460.

Reaction sequence 4
(1) D-Ribulose 5-phosphate => D-Arabinose 5-phosphate. D-Arabinose 5-phosphate <=> D-Ribulose 5-phosphate (R01530, EC 5.3.1.13). Catalysed by arabinose-5-phosphate isomerase: JCM14722_07040.
(2) D-Arabinose 5-phosphate => 3-Deoxy-D-manno-octulosonate 8-phosphate. 3-Deoxy-D-manno-octulosonate 8-phosphate + Orthophosphate <=> Phosphoenolpyruvate + D-Arabinose 5-phosphate + H2O (R03254, EC 2.5.1.55). Catalysed by 2-dehydro-3-deoxyphosphooctonate aldolase (KDO 8-P synthase): kdsA (JCM14722_03040).
(3) 3-Deoxy-D-manno-octulosonate 8-phosphate => 3-Deoxy-D-manno-octulosonate. 3-Deoxy-D-manno-octulosonate 8-phosphate + H2O <=> 3-Deoxy-D-manno-octulosonate + Orthophosphate (R03350, EC 3.1.3.45). Catalysed by 3-deoxy-D-manno-octulosonate 8-phosphate phosphatase (KDO 8-P phosphatase): JCM14722_03030.
(4) 3-Deoxy-D-manno-octulosonate => CMP-3-deoxy-D-manno-octulosonate. CTP + 3-Deoxy-D-manno-octulosonate <=> Diphosphate + CMP-3-deoxy-D-manno-octulosonate (R03351, EC 2.7.7.38). Catalysed by 3-deoxy-manno-octulosonate cytidylyltransferase (CMP-KDO synthetase): kdsB (JCM14722_28120).

Reaction sequence 5
(1) D-Glucose 1-phosphate => dTDP-glucose. dTTP + D-Glucose 1-phosphate <=> Diphosphate + dTDP-glucose (R02328, EC 2.7.7.24). Catalysed by glucose-1-phosphate thymidylyltransferase: rmlA (JCM14722_04980).
(2) dTDP-glucose => dTDP-4-oxo-6-deoxy-D-glucose. dTDP-glucose <=> dTDP-4-oxo-6-deoxy-D-glucose + H2O (R06513, EC 4.2.1.46). Catalysed by dTDP-glucose 4,6-dehydratase: rfbB (JCM14722_04610).
(3) dTDP-4-oxo-6-deoxy-D-glucose <=> dTDP-4-dehydro-beta-L-rhamnose (R06514, EC 5.1.3.13). Catalysed by dTDP-4-dehydrorhamnose 3,5-epimerase: rfbC (JCM14722_30890).
(4) dTDP-4-dehydro-beta-L-rhamnose => dTDP-L-rhamnose. dTDP-L-rhamnose + NADP+ <=> dTDP-4-dehydro-beta-L-rhamnose + NADPH + H+ (R02777, EC 1.1.1.133). Catalysed by dTDP-4-dehydrorhamnose reductase: rfbD (JCM14722_04620).

Reaction sequence 6
(1) alpha-D-Galactose => alpha-D-Galactose 1-phosphate. ATP + alpha-D-Galactose <=> ADP + alpha-D-Galactose 1-phosphate (R01092, EC 2.7.1.6). Catalysed by galactokinase: galK (JCM14722_24160).
(2) alpha-D-Galactose 1-phosphate => UDP-alpha-D-galactose. UDP-glucose + alpha-D-Galactose 1-phosphate <=> D-Glucose 1-phosphate + UDP-alpha-D-galactose (R00955, EC 2.7.7.12). Catalysed by UDPglucose--hexose-1-phosphate uridylyltransferase: JCM14722_24150.

Reaction sequence 7
(1) UDP-glucose => UDP-glucuronate. UDP-glucose + H2O + 2 NAD+ <=> UDP-glucuronate + 2 NADH + 2 H+ (R00286, EC 1.1.1.22). Catalysed by UDPglucose 6-dehydrogenase: ugd_1 (JCM14722_01080), ugd_2 (JCM14722_30200).
(2) UDP-glucuronate <=> UDP-D-galacturonate (R01385, EC 5.1.3.6). Catalysed by UDP-glucuronate 4-epimerase: JCM14722_18070.

Reaction sequence 8 (genes listed for only part of it)
(1) D-Glucose 1-phosphate => CDP-glucose. CTP + D-Glucose 1-phosphate <=> Diphosphate + CDP-glucose (R00956, EC 2.7.7.33). Catalysed by glucose-1-phosphate cytidylyltransferase: JCM14722_04490.
(2) CDP-glucose => CDP-4-dehydro-6-deoxy-D-glucose. CDP-glucose <=> CDP-4-dehydro-6-deoxy-D-glucose + H2O (R02426, EC 4.2.1.45). Catalysed by CDP-glucose 4,6-dehydratase: JCM14722_04480.
(3) CDP-4-dehydro-6-deoxy-D-glucose => CDP-4-dehydro-3,6-dideoxy-D-glucose. Reaction R03391 or R03392. No gene is listed for this step.
(4) CDP-4-dehydro-3,6-dideoxy-D-glucose => CDP-3,6-dideoxy-D-glucose. Reaction R04265. No gene is listed for this step.
(5) CDP-3,6-dideoxy-D-glucose <=> CDP-3,6-dideoxy-D-mannose (R04266, EC 5.1.3.10). Catalysed by CDP-paratose 2-epimerase: JCM14722_22310.

Reaction sequence 9 (genes listed for only part of it)
(1) UDP-N-acetyl-alpha-D-glucosamine => UDP-2-acetamido-2,6-dideoxy-beta-L-arabino-hexos-4-ulose. UDP-N-acetyl-alpha-D-glucosamine <=> UDP-2-acetamido-2,6-dideoxy-beta-L-arabino-hexos-4-ulose + H2O (R09697, EC 4.2.1.115). Catalysed by UDP-N-acetylglucosamine 4,6-dehydratase: JCM14722_05410.
(2) UDP-2-acetamido-2,6-dideoxy-beta-L-arabino-hexos-4-ulose => UDP-4-amino-4,6-dideoxy-N-acetyl-beta-L-altrosamine. Reaction R09825. No gene is listed for this step.
(3) UDP-4-amino-4,6-dideoxy-N-acetyl-beta-L-altrosamine => UDP-2,4-bis(acetamido)-2,4,6-trideoxy-beta-L-altropyranose. Reaction R09842. No gene is listed for this step.
(4) UDP-2,4-bis(acetamido)-2,4,6-trideoxy-beta-L-altropyranose => 2,4-Bis(acetamido)-2,4,6-trideoxy-beta-L-altropyranose. Reaction R09834. No gene is listed for this step.
(5) 2,4-Bis(acetamido)-2,4,6-trideoxy-beta-L-altropyranose => Pseudaminic acid. 2,4-Bis(acetamido)-2,4,6-trideoxy-beta-L-altropyranose + Phosphoenolpyruvate + H2O <=> Pseudaminic acid + Orthophosphate (R09841, EC 2.5.1.97). Catalysed by pseudaminic acid synthase: spsE (JCM14722_05450).
(6) Pseudaminic acid => CMP-pseudaminic acid. Pseudaminic acid + CTP <=> CMP-pseudaminic acid + Diphosphate (R09843, EC 2.7.7.81). Catalysed by pseudaminic acid cytidylyltransferase: rkpN (JCM14722_05430).

Reaction sequence 10 (genes listed for only part of it)
(1) alpha-D-Glucose => alpha-D-Glucose 6-phosphate. Reaction R01786 or R02189. No gene is listed for this step.
(2) alpha-D-Glucose 6-phosphate => D-Glucose 1-phosphate. D-Glucose 1-phosphate <=> alpha-D-Glucose 6-phosphate (R00959, EC 5.4.2.2). Catalysed by phosphomannomutase / phosphoglucomutase: JCM14722_30230.
(3) D-Glucose 1-phosphate => UDP-glucose. UTP + D-Glucose 1-phosphate <=> Diphosphate + UDP-glucose (R00289, EC 2.7.7.9). Catalysed by UTP--glucose-1-phosphate uridylyltransferase: galU (JCM14722_06480), JCM14722_10170.

Reaction sequence 11 (genes listed for only part of it)
(1) Sedoheptulose 7-phosphate <=> D-glycero-alpha-D-manno-Heptose 7-phosphate (R09769, EC 5.3.1.28). Catalysed by D-sedoheptulose 7-phosphate isomerase: gmhA.
(2) D-glycero-alpha-D-manno-Heptose 7-phosphate => D-glycero-alpha-D-manno-Heptose 1,7-bisphosphate. Reaction R09770. No gene is listed for this step.
(3) D-glycero-alpha-D-manno-Heptose 1,7-bisphosphate => D-glycero-alpha-D-manno-Heptose 1-phosphate. D-glycero-alpha-D-manno-Heptose 1,7-bisphosphate + H2O <=> D-glycero-alpha-D-manno-Heptose 1-phosphate + Orthophosphate (R09771, EC 3.1.3.83). Catalysed by D-glycero-D-manno-heptose 1,7-bisphosphate phosphatase: JCM14722_28090.
(4) D-glycero-alpha-D-manno-Heptose 1-phosphate => GDP-D-glycero-alpha-D-manno-heptose. Reaction R09772. No gene is listed for this step.

Reaction sequence 12 (genes listed for only part of it)
(1) UDP-N-acetyl-alpha-D-glucosamine => UDP-N-acetyl-2-amino-2-deoxy-D-glucuronate. UDP-N-acetyl-alpha-D-glucosamine + 2 NAD+ + H2O <=> UDP-N-acetyl-2-amino-2-deoxy-D-glucuronate + 2 NADH + 2 H+ (R00421, EC 1.1.1.136). Catalysed by UDP-N-acetyl-D-glucosamine/UDP-N-acetyl-D-galactosamine dehydrogenase: JCM14722_13710.
(2) UDP-N-acetyl-2-amino-2-deoxy-D-glucuronate <=> UDP-N-acetyl-D-galactosaminuronic acid. Reaction R08706. No gene is listed for this step.
(3) From the substrate of step 1: UDP-N-acetyl-alpha-D-glucosamine <=> UDP-N-acetyl-D-galactosamine. Reaction R00418. No gene is listed for this step.
(4) UDP-N-acetyl-D-galactosamine => UDP-N-acetyl-D-galactosaminuronic acid. UDP-N-acetyl-D-galactosamine + 2 NAD+ + H2O <=> UDP-N-acetyl-D-galactosaminuronic acid + 2 NADH + 2 H+ (R06894, EC 1.1.1.-). Catalysed by UDP-N-acetyl-D-glucosamine/UDP-N-acetyl-D-galactosamine dehydrogenase: JCM14722_13710.

Further reactions
  N-Acetyl-D-mannosamine 6-phosphate => N-Acetylneuraminate 9-phosphate. N-Acetylneuraminate 9-phosphate + Orthophosphate <=> N-Acetyl-D-mannosamine 6-phosphate + Phosphoenolpyruvate + H2O (R04435, EC 2.5.1.56, 2.5.1.57). Catalysed by sialic acid synthase: JCM14722_23280.
  D-Mannose 6-phosphate => 3-Deoxy-D-glycero-D-galacto-non-2-ulopyranosonate 9-phosphate. Phosphoenolpyruvate + D-Mannose 6-phosphate + H2O <=> 3-Deoxy-D-glycero-D-galacto-non-2-ulopyranosonate 9-phosphate + Orthophosphate (R11439, EC 2.5.1.132). Catalysed by sialic acid synthase: JCM14722_23280.
  UDP-glucuronate => UDP-D-xylose. UDP-glucuronate <=> UDP-D-xylose + CO2 (R01384, EC 4.1.1.35). Catalysed by UDP-glucuronate decarboxylase: JCM14722_06250.
  GDP-4-dehydro-6-deoxy-D-mannose => GDP-L-fucose. GDP-L-fucose + NADP+ <=> GDP-4-dehydro-6-deoxy-D-mannose + NADPH + H+ (R05692, EC 1.1.1.271). Catalysed by GDP-L-fucose synthase: fcl (JCM14722_30080).
  UDP-glucose <=> UDP-alpha-D-galactose (R00291, EC 5.1.3.2). Catalysed by UDP-glucose 4-epimerase: JCM14722_16200, JCM14722_22330, JCM14722_22580.
  alpha-D-Glucose 6-phosphate <=> D-Fructose 6-phosphate (R13199, EC 5.3.1.9). Catalysed by glucose-6-phosphate isomerase: pgi (JCM14722_20510).
  D-Fructose => D-Fructose 6-phosphate. ATP + D-Fructose <=> ADP + D-Fructose 6-phosphate (R00760, EC 2.7.1.4). Catalysed by fructokinase: JCM14722_15370.

The pathway described above: Biosynthesis of nucleotide sugars - Pseudodesulfovibrio portus
KEGG pathway ppor01250
Class: Pathway map

Modules complete in this genome
  CMP-KDO biosynthesis, ribulose-5P => CMP-KDO (M00063)
  ADP-LDmanHep biosynthesis, sedoheptulose-7P => ADP-LDmanHep (M00064)
  UDP-Gal biosynthesis, Gal => UDP-Gal (M00554)
  dTDP-L-Rha biosynthesis, Glc-1P => dTDP-L-Rha (M00793)
  UDP-GlcNAc biosynthesis, prokaryotes, Fru-6P => UDP-GlcNAc (M00909)
  UDP-MurNAc biosynthesis, Fru-6P => UDP-MurNAc (M00995)
  GDP-L-Fuc biosynthesis, GDP-Man => GDP-L-Fuc (M01016)
  UDP-GlcA/GalA biosynthesis, UDP-Glc => UDP-GlcA => UDP-GalA (M00999)
  GDP-D-Rha4N biosynthesis, Fru-6P => GDP-D-Rha4N (M01006)
  UDP-Galf biosynthesis, UDP-Glc => UDP-Galf (M01004)
  GDP-Man biosynthesis, Fru-6P => GDP-Man (M01000)
